PlantCoreMetabolism v1.3.0 (Toepfer-Lab/Metabolic_Plasticity_C4): removalofsuperoxideradicals
Organism: an organism or community that the file does not name
3 reactions.

reaction | equation | compartment | EC | gene rule | PMID
CATAL-RXN:Catalase | 2 HYDROGEN-PEROXIDE → 2 H2O + OXYGEN-MOLECULE | peroxisome | 1.11.1.6 | - | -
SUPEROX-DISMUT-RXN:Superoxide dismutase | 2 H+ + 2 SUPER-OXIDE → OXYGEN-MOLECULE + HYDROGEN-PEROXIDE | plastid | 1.15.1.1 | - | -
SUPEROX-DISMUT-RXN:Superoxide dismutase | 2 SUPER-OXIDE + 2 H+ → HYDROGEN-PEROXIDE + OXYGEN-MOLECULE | cytoplasm | 1.15.1.1 | - | -